A KEGG organism pathway
Organism: Burkholderia pseudomallei HBPUB10134a (Prokaryotes > Bacteria > Betaproteobacteria > Burkholderia)
Derived from the reference map by orthology, which does not show that the pathway is active here.

Reaction sequence 1
1. D-Fructose 6-phosphate <=> D-Mannose 6-phosphate. D-Mannose 6-phosphate <=> D-Fructose 6-phosphate (R00772, EC 5.3.1.8). Catalysed by mannose-1-phosphate guanylyltransferase / mannose-6-phosphate isomerase: DR55_1708, DR55_489, DR55_5903.
2. D-Mannose 6-phosphate <=> D-Mannose 1-phosphate (R01818, EC 5.4.2.8). Catalysed by phosphomannomutase / phosphoglucomutase: DR55_1853.
3. D-Mannose 1-phosphate => GDP-mannose. GTP + D-Mannose 1-phosphate <=> Diphosphate + GDP-mannose (R00885, EC 2.7.7.13). Catalysed by mannose-1-phosphate guanylyltransferase / mannose-6-phosphate isomerase: DR55_1708, DR55_489, DR55_5903.

Reaction sequence 2
1. GDP-mannose => GDP-4-dehydro-6-deoxy-D-mannose. GDP-mannose <=> GDP-4-dehydro-6-deoxy-D-mannose + H2O (R00888, EC 4.2.1.47). Catalysed by GDPmannose 4,6-dehydratase: gmd (DR55_3581).
2. GDP-4-dehydro-6-deoxy-D-mannose <=> GDP-6-deoxy-D-mannose. GDP-6-deoxy-D-mannose + NAD+ <=> GDP-4-dehydro-6-deoxy-D-mannose + NADH + H+ (R03397, EC 1.1.1.281). Catalysed by GDP-4-dehydro-6-deoxy-D-mannose reductase: DR55_1721. Alternatively: GDP-6-deoxy-D-mannose + NADP+ <=> GDP-4-dehydro-6-deoxy-D-mannose + NADPH + H+ (R03399, EC 1.1.1.281). Catalysed by GDP-4-dehydro-6-deoxy-D-mannose reductase: DR55_1721.

Reaction sequence 3
1. GDP-mannose => GDP-4-dehydro-6-deoxy-D-mannose. Reaction R00888 (gmd), as in step 1 of reaction sequence 2.
2. GDP-4-dehydro-6-deoxy-D-mannose => GDP-6-deoxy-D-talose. GDP-6-deoxy-D-talose + NAD+ <=> GDP-4-dehydro-6-deoxy-D-mannose + NADH + H+ (R03396, EC 1.1.1.135). Catalysed by GDP-6-deoxy-D-talose 4-dehydrogenase: DR55_3579. Alternatively: GDP-6-deoxy-D-talose + NADP+ <=> GDP-4-dehydro-6-deoxy-D-mannose + NADPH + H+ (R03398, EC 1.1.1.135). Catalysed by GDP-6-deoxy-D-talose 4-dehydrogenase: DR55_3579.

Further reactions
D-Fructose => D-Fructose 6-phosphate. ATP + D-Fructose <=> ADP + D-Fructose 6-phosphate (R00760, EC 2.7.1.4). Catalysed by fructokinase: DR55_293, DR55_766.
D-Fructose 6-phosphate => D-Fructose 1,6-bisphosphate. ATP + D-Fructose 6-phosphate <=> ADP + D-Fructose 1,6-bisphosphate (R00756, EC 2.7.1.11). Catalysed by 6-phosphofructokinase 2: DR55_5776.
D-Fructose 1,6-bisphosphate => D-Fructose 6-phosphate. D-Fructose 1,6-bisphosphate + H2O <=> D-Fructose 6-phosphate + Orthophosphate (R00762, EC 3.1.3.11). Catalysed by fructose-1,6-bisphosphatase I: DR55_1962.
D-Fructose 1,6-bisphosphate <=> D-Glyceraldehyde 3-phosphate. D-Fructose 1,6-bisphosphate <=> Glycerone phosphate + D-Glyceraldehyde 3-phosphate (R01068, EC 4.1.2.13). Catalysed by fructose-bisphosphate aldolase, class II: fba (DR55_322).
D-Glyceraldehyde 3-phosphate <=> Glycerone phosphate (R01015, EC 5.3.1.1). Catalysed by triosephosphate isomerase (TIM): tpiA (DR55_3400).
D-Fructose 1-phosphate <=> Glycerone phosphate + D-Glyceraldehyde (R02568, EC 4.1.2.13). Catalysed by fructose-bisphosphate aldolase, class II: fba.
D-Mannose => D-Mannose 6-phosphate. Protein N(pi)-phospho-L-histidine + D-Mannose <=> Protein histidine + D-Mannose 6-phosphate (R02630, EC 2.7.1.191). Catalysed by mannose PTS system EIIA component: DR55_643.
Fructan => D-Fructose. Fructan(n+1) + H2O <=> D-Fructose + Fructan(n) (R00879, EC 3.2.1.80). Catalysed by fructan beta-fructosidase: DR55_4809.
2,4-Diketo-3-deoxy-L-fuconate => (S)-Lactate. 2,4-Diketo-3-deoxy-L-fuconate + H2O <=> (S)-Lactate + Pyruvate (R10691, EC 3.7.1.26). Catalysed by 2,4-didehydro-3-deoxy-L-rhamnonate hydrolase: DR55_4548, DR55_5603.
L-Sorbose => D-Sorbitol. D-Sorbitol + FAD <=> FADH2 + L-Sorbose (R02925, EC 1.1.99.21). Catalysed by D-sorbitol/glycerol dehydrogenase (acceptor) large subunit: polS (DR55_294).
D-Sorbitol <=> D-Fructose. D-Sorbitol + NAD+ <=> D-Fructose + NADH + H+ (R00875, EC 1.1.1.-). Catalysed by galactitol 2-dehydrogenase / sorbitol dehydrogenase: polS.
L-Fuculose 1-phosphate => (S)-Lactaldehyde + Glycerone phosphate. L-Fuculose 1-phosphate <=> Glycerone phosphate + (S)-Lactaldehyde (R02262, EC 4.1.2.17). Catalysed by L-fuculose-phosphate aldolase: DR55_179.
D-Allose 6-phosphate <=> D-Allulose 6-phosphate (R09030, EC 5.3.1.6). Catalysed by ribose 5-phosphate isomerase B: rpiB (DR55_5103).
L-Fucono-1,5-lactone => L-Fuconate. L-Fucono-1,5-lactone + H2O <=> L-Fuconate (R10689, EC 3.1.1.120). Catalysed by L-fucono-1,5-lactonase: DR55_4550.
2-Dehydro-3-deoxy-L-fuconate => 2,4-Diketo-3-deoxy-L-fuconate. 2-Dehydro-3-deoxy-L-fuconate + NAD+ <=> 2,4-Diketo-3-deoxy-L-fuconate + NADH + H+ (R10690, EC 1.1.1.434). Catalysed by 2-dehydro-3-deoxy-L-fuconate 4-dehydrogenase: DR55_4549.
beta-L-Fucopyranose => L-Fucono-1,5-lactone. beta-L-Fucopyranose + NADP+ <=> L-Fucono-1,5-lactone + NADPH + H+ (R13105, EC 1.1.1.435). Catalysed by L-fucose dehydrogenase: DR55_4547.
Mannitol <=> D-Fructose. Mannitol + NAD+ <=> D-Fructose + NADH + H+ (R00868, EC 1.1.1.11). Catalysed by D-arabinitol 4-dehydrogenase: DR55_280.

Other genes on the map
DR55_765: N-acylglucosamine 2-epimerase family protein [K29027; EC 5.3.1.7]
DR55_4546: hypothetical protein [K29028; EC 5.1.3.29]

The pathway described above: Fructose and mannose metabolism - Burkholderia pseudomallei HBPUB10134a
KEGG pathway bpsh00051
Class: Metabolism > Carbohydrate metabolism

Modules complete in this genome
GDP-Man biosynthesis, Fru-6P => GDP-Man (M01000)
GDP-D-Rha biosynthesis, GDP-Man => GDP-D-Rha (M01018)
GDP-6-deoxy-Tal biosynthesis, GDP-Man => GDP-6-deoxy-Tal (M01019)
